Transport in Ligilactobacillus salivarius CECT 5713
Subsystem of Lactobacillus salivarius CECT 5713 (Tjmoutinho/Lactobacillus), a genome-scale metabolic model of Ligilactobacillus salivarius CECT 5713. It holds 92 reactions and 69 genes.
The model file names no subsystems; reactions are grouped by the subsystem or pathway that their identifiers have in BiGG, VMH, KEGG or MetaCyc, so a group may be only a fragment of its pathway.

- 2 H+ [cytosol] + H2 [cytosol] + Ubiquinone-8 [cytosol] => 2 H+ [extracellular] + Ubiquinol-8 [cytosol]. hydrogenase (ubiquinone-8: 2 protons) (EC 1.18.99.1), encoded by 712961_._3_._peg_._765.
- H2O [cytosol] + ATP [cytosol] + L-methionine R-oxide [extracellular] => ADP [cytosol] + Phosphate [cytosol] + H+ [cytosol] + L-methionine R-oxide [cytosol]. L-methionine R-oxide transport via ABC system, encoded by (712961_._3_._peg_._1624 or 712961_._3_._peg_._1636) and (712961_._3_._peg_._1626 or 712961_._3_._peg_._1635).
- H2O [cytosol] + ATP [cytosol] + Pb [cytosol] => ADP [cytosol] + Phosphate [cytosol] + H+ [cytosol] + Pb [extracellular]. Lead (Pb+2) ABC transporter, encoded by 712961_._3_._peg_._1439 or 712961_._3_._peg_._1440 or 712961_._3_._peg_._1665 or 712961_._3_._peg_._1666.
- Glycine [extracellular] + H+ [extracellular] <=> Glycine [cytosol] + H+ [cytosol]. glycine transport in/out via proton symport (EC 2.A.3.1.-), encoded by 712961_._3_._peg_._150 or 712961_._3_._peg_._151 or 712961_._3_._peg_._152 or 712961_._3_._peg_._153.
- H2O [cytosol] + ATP [cytosol] + L-alanylglycine [extracellular] => ADP [cytosol] + Phosphate [cytosol] + H+ [cytosol] + L-alanylglycine [cytosol]. oligopeptide-transporting ATPase (EC 3.6.3.23, 3.A.1.5.-), encoded by 712961_._3_._peg_._1518 or 712961_._3_._peg_._1520 or 712961_._3_._peg_._1519 or (712961_._3_._peg_._1522 or 712961_._3_._peg_._1542 or 712961_._3_._peg_._2176).
- H2O [cytosol] + ATP [cytosol] + ala-L-Thr-L [extracellular] => ADP [cytosol] + Phosphate [cytosol] + H+ [cytosol] + ala-L-Thr-L [cytosol]. Dipeptide transport via ABC system (ala-thr) (EC 3.A.1.5.-), encoded by 712961_._3_._peg_._1518 or 712961_._3_._peg_._1520 or 712961_._3_._peg_._1519 or (712961_._3_._peg_._1522 or 712961_._3_._peg_._1542 or 712961_._3_._peg_._2176).
- H2O [cytosol] + ATP [cytosol] + ala-L-glu-L [extracellular] => ADP [cytosol] + Phosphate [cytosol] + H+ [cytosol] + ala-L-glu-L [cytosol]. Dipeptide transport via ABC system (ala-glu) (EC 3.A.1.5.-), encoded by 712961_._3_._peg_._1518 or 712961_._3_._peg_._1520 or 712961_._3_._peg_._1519 or (712961_._3_._peg_._1522 or 712961_._3_._peg_._1542 or 712961_._3_._peg_._2176).
- Phosphoenolpyruvate [cytosol] + Salicin [extracellular] <=> Pyruvate [cytosol] + Salicin-6P [cytosol]. salicin transport via PEP:Pyr PTS, encoded by 712961_._3_._peg_._1929 and 712961_._3_._peg_._1929 and 712961_._3_._peg_._1929 and 712961_._3_._peg_._98.
- Phosphoenolpyruvate [cytosol] + GLUM [extracellular] <=> Pyruvate [cytosol] + D-Glucosamine phosphate [cytosol]. D-glucosamine transport via PEP:Pyr PTS, encoded by 712961_._3_._peg_._98.
- Phosphoenolpyruvate [cytosol] + D-Fructose [extracellular] <=> Pyruvate [cytosol] + D-fructose-1-phosphate [cytosol]. D-fructose transport via PEP:Pyr PTS, encoded by 712961_._3_._peg_._1660 and 712961_._3_._peg_._1660 and 712961_._3_._peg_._1660 and 712961_._3_._peg_._98.
- Phosphoenolpyruvate [cytosol] + D-Mannitol [extracellular] <=> Pyruvate [cytosol] + D-mannitol-1-phosphate [cytosol]. mannitol transport via PEP:Pyr PTS, encoded by 712961_._3_._peg_._1418 and 712961_._3_._peg_._1419 and 712961_._3_._peg_._1419 and 712961_._3_._peg_._98.
- Phosphoenolpyruvate [cytosol] + Maltose [extracellular] <=> Pyruvate [cytosol] + maltose-6-phosphate [cytosol]. maltose transport via PEP:Pyr PTS, encoded by 712961_._3_._peg_._98.
- Phosphoenolpyruvate [cytosol] + Sucrose [extracellular] <=> Pyruvate [cytosol] + 6-Phosphosucrose [cytosol]. sucrose transport via PEP:Pyr PTS, encoded by 712961_._3_._peg_._1480 and 712961_._3_._peg_._1480 and 712961_._3_._peg_._98.
- Phosphoenolpyruvate [cytosol] + Dulcose [extracellular] <=> Pyruvate [cytosol] + Galactitol 1-phosphate [cytosol]. Galactitol transport via PEP:Pyr PTS, encoded by 712961_._3_._peg_._443 and 712961_._3_._peg_._98.
- Phosphoenolpyruvate [cytosol] + N-Acetyl-D-glucosamine [extracellular] <=> Pyruvate [cytosol] + N-Acetyl-D-glucosamine 6-phosphate [cytosol]. N-Acetyl-D-glucosamine transport via PEP:Pyr PTS, encoded by 712961_._3_._peg_._98.
- Phosphoenolpyruvate [cytosol] + Ursin [extracellular] <=> Pyruvate [cytosol] + Arbutin-6P [cytosol]. arbutin transport via PEP:Pyr PTS, encoded by 712961_._3_._peg_._1929 and 712961_._3_._peg_._1929 and 712961_._3_._peg_._1929 and 712961_._3_._peg_._98.
- Phosphoenolpyruvate [cytosol] + Sorbitol [extracellular] <=> Pyruvate [cytosol] + Sorbitol 6-phosphate [cytosol]. D-sorbitol transport via PEP:Pyr PTS, encoded by (712961_._3_._peg_._1943 or 712961_._3_._peg_._882) and 712961_._3_._peg_._1945 and 712961_._3_._peg_._98.
- Phosphoenolpyruvate [cytosol] + D-Mannose [extracellular] <=> Pyruvate [cytosol] + D-mannose-6-phosphate [cytosol]. D-mannose transport via PEP:Pyr PTS, encoded by (712961_._3_._peg_._1584 or 712961_._3_._peg_._2001 or 712961_._3_._peg_._376) or ((712961_._3_._peg_._1536 or 712961_._3_._peg_._1582 or 712961_._3_._peg_._374) and (712961_._3_._peg_._1582 or 712961_._3_._peg_._374) and (712961_._3_._peg_._1583 or 712961_._3_._peg_._2002 or 712961_._3_._peg_._375) and 712961_._3_._peg_._98).
- D-Glucose [extracellular] + Phosphoenolpyruvate [cytosol] <=> Pyruvate [cytosol] + D-glucose-6-phosphate [cytosol]. D-glucose transport via PEP:Pyr PTS, encoded by 712961_._3_._peg_._98.
- Phosphoenolpyruvate [cytosol] + TRHL [extracellular] <=> Pyruvate [cytosol] + Trehalose 6-phosphate [cytosol]. trehalose transport via PEP:Pyr PTS, encoded by 712961_._3_._peg_._1289 and 712961_._3_._peg_._1289 and 712961_._3_._peg_._98.
- Phosphoenolpyruvate [cytosol] + CELB [extracellular] <=> Pyruvate [cytosol] + cellobiose 6-phoshate [cytosol]. cellobiose transport via PEP:Pyr PTS, encoded by 712961_._3_._peg_._640.
- H2O [cytosol] + ATP [cytosol] + Cd2+ [cytosol] => ADP [cytosol] + Phosphate [cytosol] + H+ [cytosol] + Cd2+ [extracellular]. Cadmium-translocating P-type ATPase (EC 3.6.3.3, 3.6.3.46, 3.A.3.-.-), encoded by 712961_._3_._peg_._1439 or 712961_._3_._peg_._1440 or 712961_._3_._peg_._1665 or 712961_._3_._peg_._1666.
- H2O [cytosol] => H2O [extracellular]. H2Ot5, no gene assigned.
- L-Glutamate [extracellular] + Na+ [extracellular] <=> L-Glutamate [cytosol] + Na+ [cytosol]. Na+/glutamate symport, encoded by 712961_._3_._peg_._879.
- H+ [extracellular] + Glycerol-3-phosphate [extracellular] <=> H+ [cytosol] + Glycerol-3-phosphate [cytosol]. glycerol-3-phosphate transport in via proton symport, encoded by 712961_._3_._peg_._1116.
- H2O [cytosol] + ATP [cytosol] + Cys-Gly [extracellular] => ADP [cytosol] + Phosphate [cytosol] + H+ [cytosol] + Cys-Gly [cytosol]. oligopeptide-transporting ATPase (EC 3.6.3.23, 3.A.1.5.-), encoded by 712961_._3_._peg_._1518 or 712961_._3_._peg_._1520 or 712961_._3_._peg_._1519 or (712961_._3_._peg_._1522 or 712961_._3_._peg_._1542 or 712961_._3_._peg_._2176).
- NH3 [extracellular] <=> NH3 [cytosol]. Ammonia transport via diffusion, encoded by 712961_._3_._peg_._1741.
- H2O [cytosol] + ATP [cytosol] + Gly-Met [extracellular] => ADP [cytosol] + Phosphate [cytosol] + H+ [cytosol] + Gly-Met [cytosol]. oligopeptide-transporting ATPase (EC 3.6.3.23, 3.A.1.5.-), encoded by 712961_._3_._peg_._1518 or 712961_._3_._peg_._1520 or 712961_._3_._peg_._1519 or (712961_._3_._peg_._1522 or 712961_._3_._peg_._1542 or 712961_._3_._peg_._2176).
- H2O [cytosol] + ATP [cytosol] + Phosphate [extracellular] <=> ADP [cytosol] + 2 Phosphate [cytosol] + H+ [cytosol]. phosphate-transporting ATPase (EC 3.6.3.27, 3.A.1.7.-, 7.3.2.1), encoded by (712961_._3_._peg_._112 or 712961_._3_._peg_._113 or 712961_._3_._peg_._114) and 712961_._3_._peg_._109 and 712961_._3_._peg_._110 and 712961_._3_._peg_._111.
- H2O [cytosol] + ATP [cytosol] + L-Methionine [extracellular] => ADP [cytosol] + Phosphate [cytosol] + L-Methionine [cytosol] + H+ [cytosol]. nonpolar-amino-acid-transporting ATPase (EC 3.6.3.22), encoded by (712961_._3_._peg_._1624 or 712961_._3_._peg_._1636) and (712961_._3_._peg_._1626 or 712961_._3_._peg_._1635).
- 0.5 O2 [cytosol] + 2.5 H+ [cytosol] + Ubiquinol-8 [cytosol] => H2O [cytosol] + 2.5 H+ [extracellular] + Ubiquinone-8 [cytosol]. cytochrome oxidase bo3 (ubiquinol-8: 2.5 protons), encoded by 712961_._3_._peg_._764 and 712961_._3_._peg_._765.
- H2O [cytosol] + ATP [cytosol] + Zn2+ [extracellular] => ADP [cytosol] + Phosphate [cytosol] + Zn2+ [cytosol] + H+ [cytosol]. zinc transport via ABC system (EC 3.A.1.15.-, 7.2.2.s), encoded by 712961_._3_._peg_._1382.
- H2O [cytosol] + ATP [cytosol] + ala-L-asp-L [extracellular] => ADP [cytosol] + Phosphate [cytosol] + H+ [cytosol] + ala-L-asp-L [cytosol]. oligopeptide-transporting ATPase (EC 3.6.3.23, 3.A.1.5.-), encoded by 712961_._3_._peg_._1518 or 712961_._3_._peg_._1520 or 712961_._3_._peg_._1519 or (712961_._3_._peg_._1522 or 712961_._3_._peg_._1542 or 712961_._3_._peg_._2176).
- H2O [cytosol] + ATP [cytosol] + Gly-Phe [extracellular] => ADP [cytosol] + Phosphate [cytosol] + H+ [cytosol] + Gly-Phe [cytosol]. Gly-Phe ABC transporters (EC 3.A.1.5.-), encoded by 712961_._3_._peg_._1518 or 712961_._3_._peg_._1520 or 712961_._3_._peg_._1519 or (712961_._3_._peg_._1522 or 712961_._3_._peg_._1542 or 712961_._3_._peg_._2176).
- H+ [extracellular] + D-Serine [extracellular] <=> H+ [cytosol] + D-Serine [cytosol]. D-serine transport via proton symport (EC 2.A.3.1.-), encoded by 712961_._3_._peg_._150 or 712961_._3_._peg_._151 or 712961_._3_._peg_._152 or 712961_._3_._peg_._153.
- L-Serine [extracellular] + H+ [extracellular] <=> L-Serine [cytosol] + H+ [cytosol]. SERt2 (EC 2.A.42.-.-), encoded by 712961_._3_._peg_._150 or 712961_._3_._peg_._151 or 712961_._3_._peg_._152 or 712961_._3_._peg_._153.
- H2O [cytosol] + ATP [cytosol] + D-Methionine [extracellular] => ADP [cytosol] + Phosphate [cytosol] + H+ [cytosol] + D-Methionine [cytosol]. D-methionine transport via ABC system (EC 7.4.2.j), encoded by (712961_._3_._peg_._1624 or 712961_._3_._peg_._1636) and (712961_._3_._peg_._1626 or 712961_._3_._peg_._1635).
- H2O [cytosol] + ATP [cytosol] + Butyro-betaine [extracellular] => ADP [cytosol] + Phosphate [cytosol] + H+ [cytosol] + Butyro-betaine [cytosol]. Butyro-betaine ABC transport, encoded by 712961_._3_._peg_._1884 and 712961_._3_._peg_._1884 and 712961_._3_._peg_._1885.
- H2O [cytosol] + ATP [cytosol] + Gly-Cys [extracellular] => ADP [cytosol] + Phosphate [cytosol] + H+ [cytosol] + Gly-Cys [cytosol]. Gly-Cys ABC transporters (EC 3.A.1.5.-), encoded by 712961_._3_._peg_._1518 or 712961_._3_._peg_._1520 or 712961_._3_._peg_._1519 or (712961_._3_._peg_._1522 or 712961_._3_._peg_._1542 or 712961_._3_._peg_._2176).
- H+ [extracellular] + XAN [extracellular] <=> H+ [cytosol] + XAN [cytosol]. Xanthine ion-coupled transport (EC 2.A.40.-.-), encoded by 712961_._3_._peg_._1051.
- H2O [cytosol] + ATP [cytosol] + Gly-Gln [extracellular] => ADP [cytosol] + Phosphate [cytosol] + H+ [cytosol] + Gly-Gln [cytosol]. oligopeptide-transporting ATPase (EC 3.6.3.23, 3.A.1.5.-), encoded by 712961_._3_._peg_._1518 or 712961_._3_._peg_._1520 or 712961_._3_._peg_._1519 or (712961_._3_._peg_._1522 or 712961_._3_._peg_._1542 or 712961_._3_._peg_._2176).
- H+ [extracellular] + Riboflavin [extracellular] <=> H+ [cytosol] + Riboflavin [cytosol]. riboflavin transport in via proton symport, encoded by 712961_._3_._peg_._663.
- H+ [extracellular] + D-Alanine [extracellular] <=> H+ [cytosol] + D-Alanine [cytosol]. D-alanine transport via proton symport (EC 2.A.3.1.-), encoded by (712961_._3_._peg_._150 or 712961_._3_._peg_._151 or 712961_._3_._peg_._152 or 712961_._3_._peg_._153) or (712961_._3_._peg_._150 or 712961_._3_._peg_._151 or 712961_._3_._peg_._152 or 712961_._3_._peg_._153).
- L-Malate [extracellular] + Na+ [extracellular] <=> L-Malate [cytosol] + Na+ [cytosol]. Na+/malate symporter, encoded by 712961_._3_._peg_._1071.
- H+ [extracellular] + L-Malate [extracellular] <=> H+ [cytosol] + L-Malate [cytosol]. Maltose permease MAL31 (EC 2.A.56.-.-), encoded by 712961_._3_._peg_._1071.
- L-Lysine [extracellular] + H+ [extracellular] <=> L-Lysine [cytosol] + H+ [cytosol]. L-lysine reversible transport via proton symport, encoded by 712961_._3_._peg_._1687.
- H2O [cytosol] + ATP [cytosol] + BET [extracellular] => ADP [cytosol] + Phosphate [cytosol] + H+ [cytosol] + BET [cytosol]. Glycine betaine transport via ABC system (EC 3.A.1.12.-), encoded by (712961_._3_._peg_._1884 and 712961_._3_._peg_._1884 and 712961_._3_._peg_._1885) or 712961_._3_._peg_._1885.
- H2O [cytosol] + ATP [cytosol] + Gly-Tyr [extracellular] => ADP [cytosol] + Phosphate [cytosol] + H+ [cytosol] + Gly-Tyr [cytosol]. Gly-Try ABC transporters (EC 3.A.1.5.-), encoded by 712961_._3_._peg_._1518 or 712961_._3_._peg_._1520 or 712961_._3_._peg_._1519 or (712961_._3_._peg_._1522 or 712961_._3_._peg_._1542 or 712961_._3_._peg_._2176).
- H2O [cytosol] + ATP [cytosol] + fe3 [extracellular] => ADP [cytosol] + Phosphate [cytosol] + H+ [cytosol] + fe3 [cytosol]. ATP phosphohydrolase (ferric-ion-transporting) (EC 3.6.3.30, 7.2.2.e), no gene assigned.
- H+ [cytosol] + Na+ [extracellular] <=> H+ [extracellular] + Na+ [cytosol]. Proton sodium antiport, encoded by 712961_._3_._peg_._1320 or 712961_._3_._peg_._1429 or (712961_._3_._peg_._1429 and 712961_._3_._peg_._657).
- Mn2+ [extracellular] + H+ [extracellular] => Mn2+ [cytosol] + H+ [cytosol]. manganese transport in via proton symport (EC 2.A.55.-.-), encoded by 712961_._3_._peg_._627.
- Co2+ [cytosol] <=> Co2+ [extracellular]. cobalt transport in/out via permease (no H+), encoded by 712961_._3_._peg_._576.
- H2O [cytosol] + ATP [cytosol] + ARSENOBETAINE [extracellular] => ADP [cytosol] + Phosphate [cytosol] + H+ [cytosol] + ARSENOBETAINE [cytosol]. arsenobetaine transport in via ABC system, encoded by 712961_._3_._peg_._1884 and 712961_._3_._peg_._1884 and 712961_._3_._peg_._1885.
- H2O [cytosol] + ATP [cytosol] + L-Methionine S-oxide [extracellular] => ADP [cytosol] + Phosphate [cytosol] + H+ [cytosol] + L-Methionine S-oxide [cytosol]. L-methionine S-oxide transport via ABC system, encoded by (712961_._3_._peg_._1624 or 712961_._3_._peg_._1636) and (712961_._3_._peg_._1626 or 712961_._3_._peg_._1635).
- Cl- [cytosol] <=> Cl- [extracellular]. chlorideion transport out via diffusion, encoded by 712961_._3_._peg_._2177.
- 2-Oxoglutarate [extracellular] + H+ [extracellular] <=> 2-Oxoglutarate [cytosol] + H+ [cytosol]. Transport of a-ketoglutarate, extracellular (EC 2.A.1.6.-), encoded by 712961_._3_._peg_._1071.
- H2O [cytosol] + ATP [cytosol] + Hg2+ [cytosol] => ADP [cytosol] + Phosphate [cytosol] + H+ [cytosol] + Hg2+ [extracellular]. Mercury (Hg+2) ABC transporter, encoded by 712961_._3_._peg_._1439 or 712961_._3_._peg_._1440 or 712961_._3_._peg_._1665 or 712961_._3_._peg_._1666.
- H2O [cytosol] + ATP [cytosol] + Ala-Leu [extracellular] => ADP [cytosol] + Phosphate [cytosol] + H+ [cytosol] + Ala-Leu [cytosol]. oligopeptide-transporting ATPase (EC 3.6.3.23, 3.A.1.5.-), encoded by 712961_._3_._peg_._1518 or 712961_._3_._peg_._1520 or 712961_._3_._peg_._1519 or (712961_._3_._peg_._1522 or 712961_._3_._peg_._1542 or 712961_._3_._peg_._2176).
- H2O [cytosol] + ATP [cytosol] + gly-asp-L [extracellular] => ADP [cytosol] + Phosphate [cytosol] + H+ [cytosol] + gly-asp-L [cytosol]. oligopeptide-transporting ATPase (EC 3.6.3.23), encoded by 712961_._3_._peg_._1518 or 712961_._3_._peg_._1520 or 712961_._3_._peg_._1519 or (712961_._3_._peg_._1522 or 712961_._3_._peg_._1542 or 712961_._3_._peg_._2176).
- 0.5 O2 [cytosol] + 2 H+ [cytosol] + Menaquinol 8 [cytosol] => H2O [cytosol] + 2 H+ [extracellular] + Menaquinone 8 [cytosol]. cytochrome oxidase bd (menaquinol-8: 2 protons), encoded by 712961_._3_._peg_._765 or 712961_._3_._peg_._764.
- H+ [extracellular] + HYXN [extracellular] <=> H+ [cytosol] + HYXN [cytosol]. Hypoxanthine ion-coupled transport, encoded by 712961_._3_._peg_._59.
- H2O [cytosol] + ATP [cytosol] + crotonobetaine [extracellular] => ADP [cytosol] + Phosphate [cytosol] + H+ [cytosol] + crotonobetaine [cytosol]. Crotono-betaine ABC transport, encoded by 712961_._3_._peg_._1884 and 712961_._3_._peg_._1884 and 712961_._3_._peg_._1885.
- H2O [cytosol] + ATP [cytosol] + gly-pro-L [extracellular] => ADP [cytosol] + Phosphate [cytosol] + H+ [cytosol] + gly-pro-L [cytosol]. Dipeptide transport via ABC system (gly-pro-L) (EC 3.A.1.5.-), encoded by 712961_._3_._peg_._1518 or 712961_._3_._peg_._1520 or 712961_._3_._peg_._1519 or (712961_._3_._peg_._1522 or 712961_._3_._peg_._1542 or 712961_._3_._peg_._2176).
- H2O [cytosol] + ATP [cytosol] + Gly-Leu [extracellular] => ADP [cytosol] + Phosphate [cytosol] + H+ [cytosol] + Gly-Leu [cytosol]. Gly-Leu ABC transporters (EC 3.A.1.5.-), encoded by 712961_._3_._peg_._1518 or 712961_._3_._peg_._1520 or 712961_._3_._peg_._1519 or (712961_._3_._peg_._1522 or 712961_._3_._peg_._1542 or 712961_._3_._peg_._2176).
- H2O [cytosol] + ATP [cytosol] + BIOT [extracellular] => ADP [cytosol] + Phosphate [cytosol] + H+ [cytosol] + BIOT [cytosol]. Biotin ABC transporter, encoded by 712961_._3_._peg_._1568.
- O2 [extracellular] <=> O2 [cytosol]. O2 transport via diffusion, no gene assigned.
- H2O [cytosol] + ATP [cytosol] + gly-glu-L [extracellular] => ADP [cytosol] + Phosphate [cytosol] + H+ [cytosol] + gly-glu-L [cytosol]. Dipeptide transport via ABC system (gly-glu), encoded by 712961_._3_._peg_._1518 or 712961_._3_._peg_._1520 or 712961_._3_._peg_._1519 or (712961_._3_._peg_._1522 or 712961_._3_._peg_._1542 or 712961_._3_._peg_._2176).
- H2O [cytosol] + ATP [cytosol] + Ala-Gln [extracellular] => ADP [cytosol] + Phosphate [cytosol] + H+ [cytosol] + Ala-Gln [cytosol]. oligopeptide-transporting ATPase (EC 3.6.3.23, 3.A.1.5.-), encoded by 712961_._3_._peg_._1518 or 712961_._3_._peg_._1520 or 712961_._3_._peg_._1519 or (712961_._3_._peg_._1522 or 712961_._3_._peg_._1542 or 712961_._3_._peg_._2176).
- H+ [extracellular] + Uracil [extracellular] <=> H+ [cytosol] + Uracil [cytosol]. Uracil permease (EC 2.A.40.-.-), encoded by 712961_._3_._peg_._545.
- H2O [cytosol] + ATP [cytosol] + met-L-ala-L [extracellular] => ADP [cytosol] + Phosphate [cytosol] + H+ [cytosol] + met-L-ala-L [cytosol]. Dipeptide transport via ABC system (met-ala) (EC 3.A.1.5.-), encoded by 712961_._3_._peg_._1518 or 712961_._3_._peg_._1520 or 712961_._3_._peg_._1519 or (712961_._3_._peg_._1522 or 712961_._3_._peg_._1542 or 712961_._3_._peg_._2176).
- H2O [cytosol] + ATP [cytosol] + gly-asn-L [extracellular] => ADP [cytosol] + Phosphate [cytosol] + H+ [cytosol] + gly-asn-L [cytosol]. Dipeptide transport via ABC system (gly-asn) (EC 3.A.1.5.-), encoded by 712961_._3_._peg_._1518 or 712961_._3_._peg_._1520 or 712961_._3_._peg_._1519 or (712961_._3_._peg_._1522 or 712961_._3_._peg_._1542 or 712961_._3_._peg_._2176).
- K+ [extracellular] <=> K+ [cytosol]. Potassium uptake (EC 1.A.1.-.-), encoded by 712961_._3_._peg_._181.
- H2O [cytosol] + ATP [cytosol] + Ala-His [extracellular] => ADP [cytosol] + Phosphate [cytosol] + H+ [cytosol] + Ala-His [cytosol]. oligopeptide-transporting ATPase (EC 3.6.3.23, 3.A.1.5.-), encoded by 712961_._3_._peg_._1518 or 712961_._3_._peg_._1520 or 712961_._3_._peg_._1519 or (712961_._3_._peg_._1522 or 712961_._3_._peg_._1542 or 712961_._3_._peg_._2176).
- CO2 [extracellular] <=> CO2 [cytosol]. CO2 transporter via diffusion, no gene assigned.
- Ca2+ [extracellular] + H+ [cytosol] => Ca2+ [cytosol] + H+ [extracellular]. calcium transport in/out via proton antiporter (EC 2.A.19.-.-), no gene assigned.
- H2O [cytosol] + ATP [cytosol] + Heme [extracellular] => ADP [cytosol] + Phosphate [cytosol] + Heme [cytosol] + H+ [cytosol]. Heme transport via ABC system, no gene assigned.
- Nicotinamide ribonucleotide [extracellular] => Nicotinamide ribonucleotide [cytosol]. NMN permease, no gene assigned.
- H+ [extracellular] + ocdca [extracellular] => H+ [cytosol] + ocdca [cytosol]. Octadecanoate transport via proton symport, no gene assigned.
- H2O [cytosol] + ATP [cytosol] + Thiamin [extracellular] => ADP [cytosol] + Phosphate [cytosol] + H+ [cytosol] + Thiamin [cytosol]. thiamine transport via ABC system (EC 7.6.2.p), no gene assigned.
- PAN [extracellular] + Na+ [extracellular] => PAN [cytosol] + Na+ [cytosol]. Pantothenate sodium symporter, no gene assigned.
- H2O [cytosol] + ATP [cytosol] + L-Valine [extracellular] => ADP [cytosol] + Phosphate [cytosol] + H+ [cytosol] + L-Valine [cytosol]. nonpolar-amino-acid-transporting ATPase (EC 3.6.3.22), no gene assigned.
- Lanosterol [extracellular] => Lanosterol [cytosol]. ATP-dependent permease AUS1, no gene assigned.
- L-Tryptophan [extracellular] + H+ [extracellular] => L-Tryptophan [cytosol] + H+ [cytosol]. L-tryptophan transport in via proton symport (EC 2.A.3.1.-), no gene assigned.
- Sulfate [extracellular] + H+ [extracellular] => Sulfate [cytosol] + H+ [cytosol]. sulfate transport in via proton symport (EC 2.A.53.-.-), no gene assigned.
- H2O [cytosol] + ATP [cytosol] + Spermidine [extracellular] => ADP [cytosol] + Phosphate [cytosol] + H+ [cytosol] + Spermidine [cytosol]. spermidine transport via ABC system (EC 3.6.3.31), no gene assigned.
- H+ [extracellular] + Folate [extracellular] => H+ [cytosol] + Folate [cytosol]. folate transport via proton simport, no gene assigned.
- H2O [cytosol] + ATP [cytosol] + L-Isoleucine [extracellular] => ADP [cytosol] + Phosphate [cytosol] + H+ [cytosol] + L-Isoleucine [cytosol]. nonpolar-amino-acid-transporting ATPase (EC 3.6.3.22), no gene assigned.
- Menaquinone 7 [extracellular] => Menaquinone 7 [cytosol]. Menaquinone transport, no gene assigned.
- H2O [cytosol] + ATP [cytosol] + Cu2+ [extracellular] => ADP [cytosol] + Phosphate [cytosol] + Cu2+ [cytosol] + H+ [cytosol]. Copper transport via ABC system, encoded by 712961_._3_._peg_._1439 or 712961_._3_._peg_._1440 or 712961_._3_._peg_._1527 or 712961_._3_._peg_._1665 or 712961_._3_._peg_._1666 or 712961_._3_._peg_._2069.
- H2O [cytosol] + ATP [cytosol] + Cu2+ [cytosol] => ADP [cytosol] + Phosphate [cytosol] + Cu2+ [extracellular] + H+ [cytosol]. Copper-transporting ATPase (EC 3.6.3.-, 3.6.3.4, 3.A.3.-.-), encoded by 712961_._3_._peg_._1439 or 712961_._3_._peg_._1440 or 712961_._3_._peg_._1527 or 712961_._3_._peg_._1665 or 712961_._3_._peg_._1666 or 712961_._3_._peg_._2069.
- H2O [cytosol] + ATP [cytosol] + Mg [extracellular] => ADP [cytosol] + Phosphate [cytosol] + H+ [cytosol] + Mg [cytosol]. Mg2+-importing ATPase (EC 3.6.3.2, 7.2.2.m), no gene assigned.
- Mg [cytosol] <=> Mg [extracellular]. magnesium transport in/out via permease (no H+) (EC 1.A.35.-.-), encoded by 712961_._3_._peg_._576.

Genes: 712961_._3_._peg_._765, 712961_._3_._peg_._1624, 712961_._3_._peg_._1636, 712961_._3_._peg_._1626, 712961_._3_._peg_._1635, 712961_._3_._peg_._1439, 712961_._3_._peg_._1440, 712961_._3_._peg_._1665, 712961_._3_._peg_._1666, 712961_._3_._peg_._150, 712961_._3_._peg_._151, 712961_._3_._peg_._152, 712961_._3_._peg_._153, 712961_._3_._peg_._1518, 712961_._3_._peg_._1520, 712961_._3_._peg_._1519, 712961_._3_._peg_._1522, 712961_._3_._peg_._1542, 712961_._3_._peg_._2176, 712961_._3_._peg_._1929, 712961_._3_._peg_._98, 712961_._3_._peg_._1660, 712961_._3_._peg_._879, 712961_._3_._peg_._1527, 712961_._3_._peg_._2069, 712961_._3_._peg_._1116, 712961_._3_._peg_._1418, 712961_._3_._peg_._1419, 712961_._3_._peg_._1741, 712961_._3_._peg_._112, 712961_._3_._peg_._113, 712961_._3_._peg_._114, 712961_._3_._peg_._109, 712961_._3_._peg_._110, 712961_._3_._peg_._111, 712961_._3_._peg_._764, 712961_._3_._peg_._1382, 712961_._3_._peg_._1480, 712961_._3_._peg_._443, 712961_._3_._peg_._1884, 712961_._3_._peg_._1885, 712961_._3_._peg_._1051, 712961_._3_._peg_._663, 712961_._3_._peg_._1943, 712961_._3_._peg_._882, 712961_._3_._peg_._1945, 712961_._3_._peg_._1071, 712961_._3_._peg_._1584, 712961_._3_._peg_._2001, 712961_._3_._peg_._376, 712961_._3_._peg_._1536, 712961_._3_._peg_._1582, 712961_._3_._peg_._374, 712961_._3_._peg_._1583, 712961_._3_._peg_._2002, 712961_._3_._peg_._375, 712961_._3_._peg_._1687, 712961_._3_._peg_._1320, 712961_._3_._peg_._1429, 712961_._3_._peg_._657, 712961_._3_._peg_._627, 712961_._3_._peg_._576, 712961_._3_._peg_._2177, 712961_._3_._peg_._1289, 712961_._3_._peg_._59, 712961_._3_._peg_._1568, 712961_._3_._peg_._545, 712961_._3_._peg_._181, 712961_._3_._peg_._640